Folate biosynthesis in Veillonella parvula HSIVP1
Subsystem of 1316254.3 (emmamglass/PATHGENN), a genome-scale metabolic model of Veillonella parvula HSIVP1. It holds 14 reactions and 13 genes.
The model file names no subsystems; reactions are grouped by the subsystem or pathway that their identifiers have in BiGG, VMH, KEGG or MetaCyc, so a group may be only a fragment of its pathway.
Gene identifiers with a prefix, such as vpr:Vpar_1192, appear to be sequence matches in KEGG and can belong to other species.

1. Gtp 8,9-Hydrolase, EC 3.5.4.16
   H2O + GTP => Formamidopyrimidine nucleoside triphosphate + H+  (cytosol)
   Genes: vpr:Vpar_1192 or gha:NCTC10459_00851 or vdn:NCTC11831_01448

2. Formamidopyrimidine Nucleoside Triphosphate Amidohydrolase, EC 3.5.4.16
   H2O + Formamidopyrimidine nucleoside triphosphate <=> 2,5-Diaminopyrimidine nucleoside triphosphate + Formate + H+  (cytosol)
   Genes: vpr:Vpar_1192 or gha:NCTC10459_00851 or vdn:NCTC11831_01448

3. 2,5-Diaminopyrimidine Nucleoside Triphosphate Mutase, EC 3.5.4.16
   2,5-Diaminopyrimidine nucleoside triphosphate <=> 2,5-Diamino-6-(5'-triphosphoryl-3',4'-trihydroxy-2'-oxopentyl)- amino-4-oxopyrimidine  (cytosol)
   Genes: vpr:Vpar_1192 or gha:NCTC10459_00851 or vdn:NCTC11831_01448

4. 2-Amino-4-Hydroxy-6-(Erythro-1,2,3-Trihydroxypropyl) Dihydropteridine Triphosphate Hydrolase, EC 3.5.4.16
   2,5-Diamino-6-(5'-triphosphoryl-3',4'-trihydroxy-2'-oxopentyl)- amino-4-oxopyrimidine => 7,8-Dihydroneopterin 3'-triphosphate + H2O  (cytosol)
   Genes: vpr:Vpar_1192 or gha:NCTC10459_00851 or vdn:NCTC11831_01448

5. 2-Amino-4-Hydroxy-6-(Erythro-1,2,3-Trihydroxypropyl) Dihydropteridine Triphosphate Lyase, EC 4.2.3.12
   7,8-Dihydroneopterin 3'-triphosphate <=> 6-Pyruvoyltetrahydropterin + Triphosphate  (cytosol)
   Genes: vdn:NCTC11831_00683

6. 7,8-Dihydroneopterin 3'-Triphosphate Acetaldehyde-Lyase (6-Carboxy-5,6,7,8-Tetrahydropterin And Triphosphate-Forming), EC 4.1.2.50
   H2O + 7,8-Dihydroneopterin 3'-triphosphate <=> 2-amino-4-oxo-3,4,5,6,7,8-hexahydropteridine-6-carboxylate + H+ + Acetaldehyde + Triphosphate  (cytosol)
   Genes: vdn:NCTC11831_00683

7. 2-Amino-4-Hydroxy-6-(Erythro-1,2,3-Trihydroxypropyl) Dihydropteridine Triphosphate Phosphohydrolase (Alkaline Optimum), EC 3.1.3.1
   3 H2O + 7,8-Dihydroneopterin 3'-triphosphate => 3 Phosphate + 2 H+ + Dihydroneopterin  (cytosol)
   Genes: pmo:Pmob_1448 or llm:llmg_1854

8. Dihydroneopterin Aldolase, EC 4.1.2.25
   Dihydroneopterin <=> Glycolaldehyde + 6-hydroxymethyl dihydropterin  (cytosol)
   Genes: vpr:Vpar_0495

9. 2-amino-4-hydroxy-6-hydroxymethyldihydropteridine diphosphokinase, EC 2.7.6.3
   6-hydroxymethyl dihydropterin + ATP <=> 2-Amino-4-hydroxy-6-hydroxymethyl-7-8-dihydropteridinediphosphate + AMP + 2 H+  (cytosol)
   Genes: vpr:Vpar_0496

10. (2-amino-4-hydroxy-7,8-dihydropteridin-6-yl)methyl-diphosphate:4-aminobenzoate 2-amino-4-hydroxydihydropteridine-6-methenyltransferase, EC 2.5.1.15
   ABEE + 2-Amino-4-hydroxy-6-hydroxymethyl-7-8-dihydropteridinediphosphate => Dihydropteroate + PPi  (cytosol)
   Genes: vpr:Vpar_0494

11. 2-Amino-4-hydroxy-6-hydroxymethyl-7,8-dihydropteridine:4-, EC 2.5.1.15
   ABEE + 6-hydroxymethyl dihydropterin <=> H2O + Dihydropteroate  (cytosol)
   Genes: vpr:Vpar_0494

12. 7,8-dihydrofolate synthetase, EC 6.3.2.12, 6.3.2.17
   ATP + L-Glutamate + Dihydropteroate => ADP + Phosphate + H+ + Dihydrofolate  (cytosol)
   Genes: vpr:Vpar_1251

13. 7-carboxy-7-carbaguanine:ammonia ligase (ADP-forming), EC 6.3.4.20
   2-amino-4-oxo-4,7-dihydro-3H-pyrrolo[2,3-d]pyrimidine-5-carboxylate + ATP + NH3 => 7-Cyano-7-deazaguanine + H2O + ADP + Phosphate + H+  (cytosol)
   Genes: vpr:Vpar_1552

14. Molybdenum Cofactor Biosynthesis Protein 1, EC 4.1.99.18
   H2O + GTP => 8-amino-2,12,12-trihydroxy-4,4a,5a,6,9,10,11,11a,12,12a-decahydro-[1,3,2]dioxaphosphinino[4',5':5,6]pyrano[3,2-g]pteridine 2-oxide + PPi + H+  (cytosol)
   Genes: vpr:Vpar_1285 or vaf:D1115_06460

Genes: vpr:Vpar_1192, gha:NCTC10459_00851, vdn:NCTC11831_01448, vpr:Vpar_0496, vpr:Vpar_0495, vpr:Vpar_1552, vpr:Vpar_0494, vpr:Vpar_1285, vaf:D1115_06460, vdn:NCTC11831_00683, pmo:Pmob_1448, llm:llmg_1854, vpr:Vpar_1251